Alanine and aspartate metabolism in Roseburia nov ERR1204035
Subsystem of AGORA2 Roseburia nov ERR1204035, a genome-scale metabolic model of Roseburia nov ERR1204035, version 2.01. It holds 8 reactions and 8 genes.

1. Alanine glyoxylate aminotransferase (irreversible), EC 2.6.1.44
   L-alanine + glyoxylate => Glycine + Pyruvate  (cytosol)
   Genes: ERR1204035.contigs.RAST.CDS.852 and unknown gene

2. Alanine Racemase, EC 5.1.1.1
   L-alanine <=> D-alanine  (cytosol)
   Genes: ERR1204035.contigs.RAST.CDS.3588

3. D-alanine--D-alanine ligase (EC 6.3.2.4)
   2 D-alanine + ATP => ADP + D-Alanyl-D-alanine + proton + hydrogenphosphate  (cytosol)

4. Argininosuccinate Synthase, EC 6.3.4.5
   L-aspartate + ATP + L-citrulline => AMP + N(omega)-(L-Arginino)succinate + proton + Diphosphate  (cytosol)
   Genes: ERR1204035.contigs.RAST.CDS.3724

5. Argininosuccinate Lyase, EC 4.3.2.1
   N(omega)-(L-Arginino)succinate <=> L-arginine + Fumarate  (cytosol)
   Genes: ERR1204035.contigs.RAST.CDS.2307

6. Asparagine Synthase (Glutamine-Hydrolysing), EC 6.3.5.4
   L-aspartate + ATP + L-glutamine + Water => AMP + L-asparagine + L-glutamate + proton + Diphosphate  (cytosol)
   Genes: ERR1204035.contigs.RAST.CDS.3704

7. Aspartate Transaminase, EC 2.6.1.1
   2-Oxoglutarate + L-aspartate <=> L-glutamate + Oxaloacetate  (cytosol)
   Genes: ERR1204035.contigs.RAST.CDS.569 or ERR1204035.contigs.RAST.CDS.506

8. asparagine synthetase, EC 6.3.1.1
   L-aspartate + ATP + Ammonium => AMP + L-asparagine + proton + Diphosphate  (cytosol)
   Genes: ERR1204035.contigs.RAST.CDS.1579

Genes: ERR1204035.contigs.RAST.CDS.852, ERR1204035.contigs.RAST.CDS.3588, ERR1204035.contigs.RAST.CDS.2307, ERR1204035.contigs.RAST.CDS.3724, ERR1204035.contigs.RAST.CDS.3704, ERR1204035.contigs.RAST.CDS.1579, ERR1204035.contigs.RAST.CDS.569, ERR1204035.contigs.RAST.CDS.506